. (ModelSEED/MicrobiomeNotebooks): Fatty acid biosynthesis
Organism: Blautia hydrogenotrophica DSM 10507
33 reactions and 11 genes.
The model file names no subsystems; reactions are grouped by the subsystem or pathway that their identifiers have in BiGG, VMH, KEGG or MetaCyc, so a group may be only a fragment of its pathway.

- (R)-3-Hydroxyoctanoyl-[acyl-carrier protein] <-> H2O + (2E)-Octenoyl-[acp] in the cytosol. (3R)-3-Hydroxybutanoyl-[acyl-carrier-protein] hydro-lyase (EC 2.3.1.85, 2.3.1.86, 4.2.1.58), encoded by CIHHOC_10465.
- NADH + H+ + (2E)-Octenoyl-[acp] -> NAD + Octanoyl-ACP in the cytosol. Octanoyl-[acyl-carrier protein]:malonyl-CoA C-acyltransferase(decarboxylating, oxoacyl- and enoyl-reducing) (EC 1.3.1.9, 2.3.1.86), encoded by CIHHOC_06840.
- Octanoyl-ACP + Malonyl-acyl-carrierprotein- -> CO2 + 3-oxodecanoyl-acp + ACP in the cytosol. Octanoyl-[acyl-carrier protein]:malonyl-[acyl-carrier-protein] C-acyltransferase (decarboxylating) (EC 2.3.1.179, 2.3.1.180, 2.3.1.41), encoded by CIHHOC_06610 or CIHHOC_10475.
- NADP + (R)-3-Hydroxydecanoyl-[acyl-carrier protein] <-> NADPH + H+ + 3-oxodecanoyl-acp in the cytosol. (3R)-3-Hydroxydecanoyl-[acyl-carrier-protein]:NADP+ oxidoreductase (EC 1.1.1.100, 2.3.1.85, 2.3.1.86), encoded by CIHHOC_10480 or CIHHOC_10480.
- CoA + H+ + hexadecanoyl-acp <-> Palmitoyl-CoA + ACP in the cytosol. [Acyl-carrier-protein] acetyltransferase, encoded by CIHHOC_10485.
- H+ + Malonyl-CoA + ACP <-> CoA + Malonyl-acyl-carrierprotein- in the cytosol. Malonyl-CoA:[acyl-carrier-protein] S-malonyltransferase (EC 2.3.1.39, 2.3.1.85, 2.3.1.86), encoded by (CIHHOC_07510 or CIHHOC_10490) and CIHHOC_10485.
- Butyryl-ACP + Malonyl-acyl-carrierprotein- -> CO2 + 3-Oxohexanoyl-[acp] + ACP in the cytosol. butyryl-[acyl-carrier protein]:malonyl-[acyl-carrier-protein] C-acyltransferase (decarboxylating) (EC 2.3.1.179, 2.3.1.180, 2.3.1.41), encoded by CIHHOC_06610 or CIHHOC_10475.
- NADP + D-3-Hydroxyhexanoyl-[acp] <-> NADPH + 3-Oxohexanoyl-[acp] in the cytosol. (3R)-3-Hydroxyhexanoyl-[acyl-carrier-protein]:NADP+ oxidoreductase (EC 1.1.1.100, 2.3.1.85, 2.3.1.86), encoded by CIHHOC_10480 or CIHHOC_10480.
- Acetyl-CoA + ACP <-> CoA + Acetyl-ACP in the cytosol. acetyl-CoA:[acyl-carrier-protein] S-acetyltransferase (EC 2.3.1.179, 2.3.1.180, 2.3.1.38), encoded by CIHHOC_07510 or CIHHOC_10490.
- Malonyl-acyl-carrierprotein- + Acetyl-ACP -> CO2 + Acetoacetyl-ACP + ACP in the cytosol. Acyl-[acyl-carrier-protein]:malonyl-[acyl-carrier-protein] C-acyltransferase (decarboxylating) (EC 2.3.1.179, 2.3.1.180, 2.3.1.41), encoded by CIHHOC_06610 or CIHHOC_10475.
- NADP + (R)-3-Hydroxybutanoyl-[acyl-carrier protein] <-> NADPH + Acetoacetyl-ACP in the cytosol. (3R)-3-Hydroxybutanoyl-[acyl-carrier protein]:NADP+ oxidoreductase (EC 1.1.1.100, 2.3.1.85, 2.3.1.86), encoded by CIHHOC_10480 or CIHHOC_10480.
- H+ + Hexanoyl-ACP + Malonyl-acyl-carrierprotein- -> CO2 + 3-oxooctanoyl-acp + ACP in the cytosol. hexanoyl-[acyl-carrier protein]:malonyl-[acyl-carrier-protein] C-acyltransferase (decarboxylating) (EC 2.3.1.179, 2.3.1.180, 2.3.1.41), encoded by CIHHOC_06610 or CIHHOC_10475.
- NADP + (R)-3-Hydroxyoctanoyl-[acyl-carrier protein] <-> NADPH + H+ + 3-oxooctanoyl-acp in the cytosol. (3R)-3-Hydroxyoctanoyl-[acyl-carrier-protein]:NADP+ oxidoreductase (EC 1.1.1.100, 2.3.1.85, 2.3.1.86), encoded by CIHHOC_10480 or CIHHOC_10480.
- Acetyl-CoA + Malonyl-acyl-carrierprotein- -> CoA + CO2 + Acetoacetyl-ACP in the cytosol. FabH (EC 2.3.1.180), encoded by CIHHOC_06610.
- Decanoyl-ACP + Malonyl-acyl-carrierprotein- -> CO2 + 3-oxododecanoyl-acp + ACP in the cytosol. Decanoyl-[acyl-carrier protein]:malonyl-[acyl-carrier-protein] C-acyltransferase (decarboxylating) (EC 2.3.1.179, 2.3.1.180, 2.3.1.41), encoded by CIHHOC_06610 or CIHHOC_10475.
- NADP + D-3-Hydroxydodecanoyl-[acp] <-> NADPH + 3-oxododecanoyl-acp in the cytosol. (3R)-3-Hydroxydodecanoyl-[acyl-carrier-protein]:NADP+ oxidoreductase (EC 1.1.1.100, 2.3.1.85, 2.3.1.86), encoded by CIHHOC_10480 or CIHHOC_10480.
- Dodecanoyl-ACP + Malonyl-acyl-carrierprotein- -> CO2 + 3-oxotetradecanoyl-acp + ACP in the cytosol. dodecanoyl-[acyl-carrier-protein]:malonyl-[acyl-carrier-protein] C-acyltransferase (decarboxylating) (EC 2.3.1.179, 2.3.1.180, 2.3.1.41), encoded by CIHHOC_06610 or CIHHOC_10475.
- NADP + HMA <-> NADPH + 3-oxotetradecanoyl-acp in the cytosol. (3R)-3-Hydroxytetradecanoyl-[acyl-carrier-protein]:NADP+ oxidoreductase (EC 1.1.1.100, 2.3.1.85, 2.3.1.86), encoded by CIHHOC_10480 or CIHHOC_10480.
- Myristoyl-ACP + Malonyl-acyl-carrierprotein- -> CO2 + 3-oxohexadecanoyl-acp + ACP in the cytosol. Tetradecanoyl-[acyl-carrier protein]:malonyl-[acyl-carrier-protein] C-acyltransferase (decarboxylating) (EC 2.3.1.179, 2.3.1.180, 2.3.1.41), encoded by CIHHOC_06610 or CIHHOC_10475.
- NADP + R-3-hydroxypalmitoyl-acyl-carrierprotein- <-> NADPH + 3-oxohexadecanoyl-acp in the cytosol. (3R)-3-Hydroxypalmitoyl-[acyl-carrier-protein]:NADP+ oxidoreductase (EC 1.1.1.100, 2.3.1.85, 2.3.1.86), encoded by CIHHOC_10480 or CIHHOC_10480.
- (R)-3-Hydroxybutanoyl-[acyl-carrier protein] <-> H2O + But-2-enoyl-[acyl-carrier protein] in the cytosol. (3R)-3-Hydroxybutanoyl-[acyl-carrier-protein] hydro-lyase (EC 4.2.1.58), encoded by CIHHOC_10465.
- NADH + 2 H+ + But-2-enoyl-[acyl-carrier protein] -> NAD + Butyryl-ACP in the cytosol. Butyryl-[acyl-carrier protein]:malonyl-CoA C-acyltransferase(decarboxylating, oxoacyl- and enoyl-reducing) (EC 1.3.1.9, 2.3.1.86), encoded by CIHHOC_06840.
- HMA <-> H2O + (2E)-Tetradecenoyl-[acp] in the cytosol. (3R)-3-Hydroxypalmitoyl-[acyl-carrier-protein] hydro-lyase (EC 2.3.1.85, 2.3.1.86, 4.2.1.59), encoded by CIHHOC_10465.
- NADH + 2 H+ + (2E)-Tetradecenoyl-[acp] -> NAD + Myristoyl-ACP in the cytosol. Tetradecanoyl-[acyl-carrier protein]:malonyl-CoA C-acyltransferase(decarboxylating, oxoacyl- and enoyl-reducing) (EC 1.3.1.9, 2.3.1.86), encoded by CIHHOC_06840.
- D-3-Hydroxyhexanoyl-[acp] <-> H2O + (2E)-Hexenoyl-[acp] in the cytosol. (3R)-3-Hydroxybutanoyl-[acyl-carrier-protein] hydro-lyase (EC 2.3.1.85, 2.3.1.86, 4.2.1.58), encoded by CIHHOC_10465.
- NADH + H+ + (2E)-Hexenoyl-[acp] -> NAD + Hexanoyl-ACP in the cytosol. Hexanoyl-[acyl-carrier protein]:malonyl-CoA C-acyltransferase(decarboxylating, oxoacyl- and enoyl-reducing) (EC 1.3.1.9, 2.3.1.86), encoded by CIHHOC_06840.
- D-3-Hydroxydodecanoyl-[acp] <-> H2O + (2E)-Dodecenoyl-[acp] in the cytosol. (3R)-3-Hydroxybutanoyl-[acyl-carrier-protein] hydro-lyase (EC 2.3.1.85, 2.3.1.86, 4.2.1.58), encoded by CIHHOC_10465.
- NADH + 2 H+ + (2E)-Dodecenoyl-[acp] -> NAD + Dodecanoyl-ACP in the cytosol. Dodecanoyl-[acyl-carrier protein]:malonyl-CoA C-acyltransferase(decarboxylating, oxoacyl- and enoyl-reducing) (EC 1.3.1.9, 2.3.1.86), encoded by CIHHOC_06840.
- ATP + Acetyl-CoA + H2CO3 -> ADP + Phosphate + H+ + Malonyl-CoA in the cytosol. Acetyl-CoA:carbon-dioxide ligase (ADP-forming) (EC 6.4.1.2), encoded by CIHHOC_08710 or CIHHOC_08720 or CIHHOC_10455 or CIHHOC_08720.
- R-3-hydroxypalmitoyl-acyl-carrierprotein- <-> H2O + (2E)-Hexadecenoyl-[acp] in the cytosol. (3R)-3-Hydroxypalmitoyl-[acyl-carrier-protein] hydro-lyase (EC 2.3.1.85, 2.3.1.86, 4.2.1.61), encoded by CIHHOC_10465.
- NADH + H+ + (2E)-Hexadecenoyl-[acp] -> NAD + hexadecanoyl-acp in the cytosol. Hexadecanoyl-[acyl-carrier protein]:malonyl-CoA C-acyltransferase(decarboxylating, oxoacyl- and enoyl-reducing) (EC 1.3.1.9, 2.3.1.86), encoded by CIHHOC_06840.
- (R)-3-Hydroxydecanoyl-[acyl-carrier protein] <-> H2O + H+ + (2E)-Decenoyl-[acp] in the cytosol. (3R)-3-Hydroxybutanoyl-[acyl-carrier-protein] hydro-lyase (EC 2.3.1.85, 2.3.1.86, 4.2.1.58), encoded by CIHHOC_10465.
- NADH + 2 H+ + (2E)-Decenoyl-[acp] -> NAD + Decanoyl-ACP in the cytosol. Decanoyl-[acyl-carrier protein]:malonyl-CoA C-acyltransferase(decarboxylating, oxoacyl- and enoyl-reducing) (EC 1.3.1.9, 2.3.1.86), encoded by CIHHOC_06840.

Genes: CIHHOC_10465, CIHHOC_06610, CIHHOC_10475, CIHHOC_06840, CIHHOC_10485, CIHHOC_10480, CIHHOC_07510, CIHHOC_10490, CIHHOC_08710, CIHHOC_08720, CIHHOC_10455